One subsystem of SRR9222112.asm1 (Gibbons-Lab/2021_microbiome_course_data), a genome-scale metabolic model of an organism or community that the file does not name: 3 reactions and 1 gene.
The model file names no subsystems; reactions are grouped by the subsystem or pathway that their identifiers have in BiGG, VMH, KEGG or MetaCyc, so a group may be only a fragment of its pathway.

1. 2 5 diketo D gluconate reductase
   2,5-diketo-D-gluconate + H+ + NADPH => 2-Dehydro-D-gluconate + NADP+  (cytosol)
   Genes: k79_122_72

2. Ketoglutarate semialdehyde dehydrogenase
   2 5 Dioxopentanoate + H2O + NADP+ <=> 2-Oxoglutarate + 2 H+ + NADPH  (cytosol)

3. Glucoronate dehydrogenase
   D-Glucuronate + H2O + NAD+ <=> D-Glucarate + 2 H+ + NADH  (cytosol)

Subsystem: Alternate Carbon, Ascorbate and Aldarate Metabolism